One subsystem of Path2Models BMID000000141352, a genome-scale metabolic model of Eggerthella sp. (strain YY7918): 36 reactions and 33 genes.
The model assigns no subsystems; reactions are grouped by the KEGG pathway of their KEGG reaction, so a group may be only a fragment of its pathway. Arrows are two-way because the pipeline did not curate directions.

1. ATP:UMP phosphotransferase, EC 2.7.4.14, 2.7.4.22, 2.7.4.25, 2.7.4.4
   UDP + ADP <-> ATP + UMP(2-)  (intracellular)
   Genes: EGYY_06700 or EGYY_17650

2. UMP:diphosphate phospho-alpha-D-ribosyltransferase, EC 2.4.2.9
   uracil + 5-phosphoribosyl diphosphate <-> diphosphate(3-) + UMP(2-)  (intracellular)
   Genes: EGYY_14720 or EGYY_21070

3. Orotidine-5'-phosphate:diphosphate phospho-alpha-D-ribosyl-transferase, EC 2.4.2.10
   orotate + 5-phosphoribosyl diphosphate <-> diphosphate(3-) + orotidine 5'-phosphate(3-)  (intracellular)
   Genes: EGYY_24040

4. orotidine-5'-phosphate carboxy-lyase (UMP-forming), EC 4.1.1.23
   H(+) + orotidine 5'-phosphate(3-) <-> CO(2) + UMP(2-)  (intracellular)
   Genes: EGYY_14540

5. Uridine triphosphate pyrophosphohydrolase, EC 3.1.3.31, 3.1.4.1, 3.6.1.19, 3.6.1.23, 3.6.1.8, 3.6.1.9
   H(+) + diphosphate(3-) + UMP(2-) <-> UTP (3-) + H2O  (intracellular)
   Genes: EGYY_19070

6. UTP:RNA uridylyltransferase, EC 2.7.7.48, 2.7.7.52, 2.7.7.6
   diphosphate(3-) + A 3'-phosphopolynucleotide <-> UTP (3-) + A 3'-phosphopolynucleotide  (intracellular)
   Genes: EGYY_07360 or EGYY_07370 or EGYY_14510 or EGYY_26190

7. polyribonucleotide:phosphate uridylyltransferase, EC 2.7.7.8
   UDP + A 3'-phosphopolynucleotide <-> A 3'-phosphopolynucleotide + phosphate  (intracellular)
   Genes: EGYY_14230

8. CTP:RNA cytidylyltransferase (DNA-directed), EC 2.7.7.48, 2.7.7.6
   A 3'-phosphopolynucleotide + CTP(3-) <-> diphosphate(3-) + A 3'-phosphopolynucleotide  (intracellular)
   Genes: EGYY_07360 or EGYY_07370 or EGYY_14510 or EGYY_26190

9. polyribonucleotide:phosphate cytidylyltransferase, EC 2.7.7.8
   CDP + A 3'-phosphopolynucleotide <-> A 3'-phosphopolynucleotide + phosphate  (intracellular)
   Genes: EGYY_14230

10. Deoxycytidine triphosphate:DNA deoxynucleotidyltransferase (DNA-directed), EC 2.7.7.7
   diphosphate(3-) + DNA <-> dCTP(3-) + DNA  (intracellular)
   Genes: EGYY_00020 or EGYY_08140 or EGYY_10890 or EGYY_14470 or EGYY_19930 or EGYY_20940

11. 2'-Deoxyuridine 5'-triphosphate:oxydized-thioredoxin 2'-oxidoreductase, EC 1.17.4.2
   thioredoxin + CTP(3-) <-> thioredoxin disulfide + H2O + dCTP(3-)  (intracellular)
   Genes: EGYY_04560 or EGYY_27960

12. ATP:dCDP phosphotransferase, EC 2.7.4.6
   H(+) + ATP + dCDP <-> dCTP(3-) + ADP  (intracellular)
   Genes: EGYY_12100

13. NADPH:oxidized-thioredoxin oxidoreductase, EC 1.6.4.5, 1.8.1.9
   H(+) + thioredoxin disulfide + NADPH <-> thioredoxin + NADP(+)  (intracellular)
   Genes: EGYY_18500

14. 5,10-methylenetetrahydrofolate,NADPH:dUMP C-methyltransferase, EC 2.1.1.148
   H(+) + (6R)-5,10-methylenetetrahydrofolate + dUMP + NADPH <-> dTMP + NADP(+) + (6S)-5,6,7,8-tetrahydrofolate  (intracellular)
   Genes: EGYY_10600

15. ATP:dTMP phosphotransferase, EC 2.7.4.12, 2.7.4.9
   dTDP + ADP <-> dTMP + ATP  (intracellular)
   Genes: EGYY_10880

16. 2'-Deoxyuridine 5'-triphosphate:oxydized-thioredoxin 2'-oxidoreductase, EC 1.17.4.2
   thioredoxin disulfide + H2O + dUTP(3-) <-> UTP (3-) + thioredoxin  (intracellular)
   Genes: EGYY_04560 or EGYY_27960

17. ATP:UDP phosphotransferase, EC 2.7.4.6
   H(+) + UDP + ATP <-> UTP (3-) + ADP  (intracellular)
   Genes: EGYY_12100

18. UTP:ammonia ligase (ADP-forming), EC 6.3.4.2
   2 H(+) + CTP(3-) + ADP + phosphate <-> UTP (3-) + NH4(+) + ATP  (intracellular)
   Genes: EGYY_20240

19. dCMP aminohydrolase, EC 3.5.4.12, 3.5.4.14
   H(+) + H2O + dCMP(2-) <-> NH4(+) + dUMP  (intracellular)
   Genes: EGYY_21060

20. dUTP nucleotidohydrolase, EC 3.6.1.19, 3.6.1.23
   H2O + dUTP(3-) <-> H(+) + diphosphate(3-) + dUMP  (intracellular)
   Genes: EGYY_14020 or EGYY_19070

21. ATP:dUMP phosphotransferase, EC 2.7.4.14, 2.7.4.22, 2.7.4.25, 2.7.4.4, 2.7.4.9, 2.7.4.-
   dUDP + ADP <-> dUMP + ATP  (intracellular)
   Genes: EGYY_10880

22. deoxythymidine triphosphate:DNA deoxynucleotidyltransferase (DNA-directed), EC 2.7.7.7
   diphosphate(3-) + DNA <-> dTTP(3-) + DNA  (intracellular)
   Genes: EGYY_00020 or EGYY_08140 or EGYY_10890 or EGYY_14470 or EGYY_19930 or EGYY_20940

23. ATP:dTDP phosphotransferase, EC 2.7.4.6
   H(+) + dTDP + ATP <-> dTTP(3-) + ADP  (intracellular)
   Genes: EGYY_12100

24. UTP:L-glutamine amido-ligase (ADP-forming), EC 6.3.4.2
   2 H(+) + CTP(3-) + ADP + L-glutamate + phosphate <-> UTP (3-) + H2O + ATP + L-glutamine zwitterion  (intracellular)
   Genes: EGYY_20240

25. hydrogen-carbonate:L-glutamine amido-ligase (ADP-forming, carbamate-phosphorylating), EC 6.3.5.5
   H2O + 2 ATP + L-glutamine zwitterion + bicarbonate <-> 2 H(+) + carbamoyl phosphate(2-) + 2 ADP + L-glutamate + phosphate  (intracellular)
   Genes: EGYY_14680 or EGYY_14690

26. carbamoyl-phosphate:L-aspartate carbamoyltransferase, EC 2.1.3.2
   H(+) + N-carbamoyl-L-aspartate(2-) + phosphate <-> carbamoyl phosphate(2-) + L-aspartate(1-)  (intracellular)
   Genes: EGYY_14710

27. (S)-dihydroorotate:fumarate oxidoreductase, EC 1.3.98.1
   orotate + succinate(2-) <-> (S)-dihydroorotate + fumarate(2-)  (intracellular)
   Genes: EGYY_14550

28. (S)-dihydroorotate amidohydrolase, EC 3.5.2.3
   H2O + (S)-dihydroorotate <-> H(+) + N-carbamoyl-L-aspartate(2-)  (intracellular)
   Genes: EGYY_14700

29. (S)-dihydroorotate:quinone oxidoreductase, EC 1.3.5.2
   orotate + a quinol <-> a quinone + (S)-dihydroorotate  (intracellular)
   Genes: EGYY_14550

30. (S)-dihydroorotate:NAD+ oxidoreductase, EC 1.3.1.14, 1.3.3.2, 1.3.99.11
   H(+) + NADH(2-) + orotate <-> (S)-dihydroorotate + NAD(+)  (intracellular)
   Genes: EGYY_14550

31. ATP:CDP phosphotransferase, EC 2.7.4.3, 2.7.4.6
   H(+) + CDP + ATP <-> CTP(3-) + ADP  (intracellular)
   Genes: EGYY_12100

32. ATP:CMP phosphotransferase, EC 2.7.4.14, 2.7.4.25, 2.7.4.3
   CDP + ADP <-> ATP + CMP  (intracellular)
   Genes: EGYY_17650

33. ATP:dCMP phosphotransferase, EC 2.7.4.14, 2.7.4.25, 2.7.4.-
   dCDP + ADP <-> dCMP(2-) + ATP  (intracellular)
   Genes: EGYY_17650

34. dCDP nucleotidohydrolase, EC 3.6.1.12, 3.6.1.15, 3.6.1.19, 3.6.1.6, 3.6.1.9
   H2O + dCDP <-> H(+) + dCMP(2-) + phosphate  (intracellular)
   Genes: EGYY_17650

35. ATP:dUDP phosphotransferase, EC 2.7.4.6
   H(+) + ATP + dUDP <-> dUTP(3-) + ADP  (intracellular)
   Genes: EGYY_12100

36. deoxyuridine:orthophosphate 2-deoxy-D-ribosyltransferase, EC 2.4.2.1, 2.4.2.2, 2.4.2.23, 2.4.2.4
   2'-deoxyuridine + phosphate <-> uracil + 2-deoxy-alpha-D-ribose 1-phosphate(2-)  (intracellular)
   Genes: EGYY_18410

Subsystem: Pyrimidine metabolism